dimethyl sulfide biosynthesis from methionine in an organism or community that the file does not name
Subsystem of L_lactis_3A (DriesClose/Validation-PaRMMoSaHN), a genome-scale metabolic model of an organism or community that the file does not name. It holds 4 reactions and 3 genes.

reaction | equation | compartment | EC | gene rule | PMID
L-methionine methanethiol-lyase (deaminating;2-oxobutanoate-forming) | H2O + L-Methionine => NH3 + MTTL + 2-Oxobutyrate | cytosol | 4.4.1.11 | EABAIN_00305 or EABAIN_04230 or EABAIN_10765 | -
Selenomethionine methanethiol-lyase (deaminating) | H2O + Selenomethionine <=> NH3 + 2-Oxobutyrate + Methaneselenol | cytosol | 4.4.1.1, 4.2.1.15 | EABAIN_00305 or EABAIN_04230 or EABAIN_10765 | -
L-methionine methanethiol-lyase | L-Methionine <=> MTTL + 2-Aminobut-2-enoate | cytosol | 4.4.1.11 | EABAIN_00305 or EABAIN_04230 or EABAIN_10765 | -
2-Aminobut-2-enoate aminohydrolase (spontaneous) | H2O + 2-Aminobut-2-enoate => NH3 + 2-Oxobutyrate | cytosol | 4.4.1.1, 4.2.1.15 | EABAIN_00305 or EABAIN_04230 or EABAIN_10765 | -

Genes: EABAIN_00305, EABAIN_04230, EABAIN_10765